One subsystem of all_models_refined (auz107/DS_Lab), a genome-scale metabolic model of Aspergillus niger: 3 reactions.

1. Galacturonokinase
   ATP + D-Galacturonate <=> ADP + 1-phospho-alpha-D-glucuronate

2. Galacturonate-1-phosphate uridylyl transferase
   1-phospho-alpha-D-glucuronate + UTP <=> Pyrophosphate + UDP-galacturonate

3. UDP-D-galactose dehydrogenase
   2 NADH + UDP-galacturonate <=> H2O + 2 NAD(+) + UDP-galactose

Subsystem: Galacturonate degradation